target_model_Cluster06_t1pks (kaist-sbml/gem): Aminobenzoate degradation
Organism: an organism or community that the file does not name
3 reactions and 6 genes.

1. 4-Nitrophenyl phosphate phosphohydrolase (R03024)
   4-Nitrophenyl + H2O <=> H+ + Phosphate + 4-nitrophenolate  (cytoplasm)
   Genes: SAP1_RS30845 or SAP1_RS14215 or SAP1_RS27250

2. Acylamide aminohydrolase (R05590)
   H2O + Benzamide <=> benzoate + Ammonium  (cytoplasm)
   Genes: SAP1_RS37820 or SAP1_RS34500

3. Benzoyl phosphate phosphohydrolase (R01421)
   Benzoyl + H2O <=> Phosphate + benzoate  (cytoplasm)
   Genes: SAP1_RS37980